A KEGG organism pathway
Organism: Pseudomonas putida GB-1 (Prokaryotes > Bacteria > other Gammaproteobacteria > Pseudomonas)
Genes are placed on KEGG's reference pathway by orthology. The organism may not use every step.

Reaction sequence 1 (genes listed for only part of it)
1. Toluene => Benzyl alcohol. Reaction R02550. No gene is listed for this step.
2. Benzyl alcohol => Benzaldehyde. Benzyl alcohol + NAD+ <=> Benzaldehyde + NADH + H+ (R01763, EC 1.1.1.90). Catalysed by aryl-alcohol dehydrogenase: PputGB1_3245.
3. Benzaldehyde => Benzoate. Benzaldehyde + NAD+ + H2O <=> Benzoate + NADH + H+ (R01419, EC 1.2.1.28). Catalysed by benzaldehyde dehydrogenase (NAD): PputGB1_3244.

Further reactions
Toluene => o-Cresol. Toluene + Oxygen + NADH + H+ <=> o-Cresol + NAD+ + H2O (R03560, EC 1.14.13.243). Catalysed by phenol/toluene 2-monooxygenase (NADH) P3/A3: PputGB1_3308; phenol/toluene 2-monooxygenase (NADH) P1/A1: PputGB1_3310; phenol/toluene 2-monooxygenase (NADH) P2/A2: PputGB1_3309; phenol/toluene 2-monooxygenase (NADH) P4/A4: PputGB1_3307; phenol/toluene 2-monooxygenase (NADH) P5/A5: PputGB1_3306; phenol/toluene 2-monooxygenase (NADH) P0/A0: PputGB1_3311.
o-Cresol => 2,3-Dihydroxytoluene. o-Cresol + Oxygen + NADH + H+ <=> 2,3-Dihydroxytoluene + NAD+ + H2O (R03608, EC 1.14.13.243). Catalysed by phenol/toluene 2-monooxygenase (NADH) P3/A3: PputGB1_3308; phenol/toluene 2-monooxygenase (NADH) P1/A1: PputGB1_3310; phenol/toluene 2-monooxygenase (NADH) P2/A2: PputGB1_3309; phenol/toluene 2-monooxygenase (NADH) P4/A4: PputGB1_3307; phenol/toluene 2-monooxygenase (NADH) P5/A5: PputGB1_3306; phenol/toluene 2-monooxygenase (NADH) P0/A0: PputGB1_3311.
3-Hydroxybenzaldehyde => 3-Hydroxybenzoate. 3-Hydroxybenzaldehyde + NAD+ + H2O <=> 3-Hydroxybenzoate + NADH + H+ (R07667, EC 1.2.1.28). Catalysed by benzaldehyde dehydrogenase (NAD): PputGB1_3244.
4-Hydroxybenzaldehyde => 4-Hydroxybenzoate. 4-Hydroxybenzaldehyde + NAD+ + H2O <=> 4-Hydroxybenzoate + NADH + H+ (R01293, EC 1.2.1.28). Catalysed by benzaldehyde dehydrogenase (NAD): PputGB1_3244.
4-Methylcatechol => 3-Methyl-cis,cis-hexadienedioate. 4-Methylcatechol + Oxygen <=> 3-Methyl-cis,cis-hexadienedioate (R05299, EC 1.13.11.1). Catalysed by catechol 1,2-dioxygenase: PputGB1_3313, PputGB1_2683, PputGB1_2206.
3-Methyl-cis,cis-hexadienedioate => 4-Methylmuconolactone. 4-Methylmuconolactone <=> 3-Methyl-cis,cis-hexadienedioate (R05300, EC 5.5.1.1). Catalysed by muconate cycloisomerase: PputGB1_2204.
3-Methyl-cis,cis-hexadienedioate <=> 3-Methylmuconolactone (R09229, EC 5.5.1.1). Catalysed by muconate cycloisomerase: PputGB1_2204.

The pathway described above: Toluene degradation - Pseudomonas putida GB-1
KEGG pathway ppg00623
Class: Metabolism > Xenobiotics biodegradation and metabolism
